AGORA2 Enterococcus faecalis B1623: Pentose and glucuronate interconversions
Organism: Enterococcus faecalis B1623
7 reactions and 9 genes.

1. L-arabinitol:NADP oxidoreductase, EC 1.1.1.21
   L-arabinitol + NADP+ <-> L-arabinose + H+ + NADPH  (cytosol)
   Genes: S9C_RS09305 or S9C_RS11810
   MetaNetX MNXR757

2. D-mannonate hydrolyase, EC 4.2.1.8
   D-Mannonate -> 2-Dehydro-3-deoxy-D-gluconate + H2O  (cytosol)
   Genes: S9C_RS05600
   MetaNetX MNXR3617

3. 2-dehydro-3-deoxygluconokinase, EC 2.7.1.178, 2.7.1.45
   2-Dehydro-3-deoxy-D-gluconate + ATP -> 2-Dehydro-3-deoxy-D-gluconate 6-phosphate + ADP + H+  (cytosol)
   Genes: S9C_RS08290 or S9C_RS17230

4. L-ribulose-5-phosphate 3-epimerase, EC 5.1.3.22, 5.-.-.-
   L-Ribulose 5-phosphate <-> L-Xylulose 5-phosphate  (cytosol)
   Genes: 1157347.3.275_38.peg
   MetaNetX MNXR5347

5. L-ribulose-phosphate 4-epimerase, EC 5.1.3.4
   L-Ribulose 5-phosphate <-> D-xylulose 5-phosphate(2-)  (cytosol)
   Genes: S9C_RS11780
   MetaNetX MNXR4588

6. Rhamnulokinase, EC 2.7.1.5
   ATP + L-xylulose <-> ADP + H+ + L-Xylulose 1-phosphate  (cytosol)
   Genes: S9C_RS08330
   MetaNetX MNXR73818

7. xylose isomerase, EC 5.3.1.5
   aldehydo-D-xylose <-> D-xylulose  (cytosol)
   Genes: S9C_RS08950
   MetaNetX MNXR93714

Genes: S9C_RS09305, S9C_RS11810, S9C_RS08290, S9C_RS17230, S9C_RS05600, 1157347.3.275_38.peg, S9C_RS11780, S9C_RS08330, S9C_RS08950